cyanide degradation in Hyphomicrobium nitrativorans
Subsystem of Hyphomicrobium-nitrativorans (paromita98/RECONSTRUCTION-OF-GENOME-SCALE-METABOLIC-MODEL), a genome-scale metabolic model of Hyphomicrobium nitrativorans. It holds 3 reactions.

reaction | equation | compartment | EC | gene rule | PMID
Cysteine hydrogen-sulfide-lyase (adding HCN) | HCN + Cysteine <=> H+ + H2S + L-3-Cyanoalanine | cytosol | 4.4.1.9 | - | -
L-cysteine hydrogen-sulfide-lyase (adding HCN) | L-Cysteine + HCN => H+ + H2S + L-3-Cyanoalanine | cytosol | 4.4.1.9 | - | -
Cysteine hydrogen-sulfide-lyase (adding HCN) | HCN + D-Cysteine => H+ + H2S + L-3-Cyanoalanine | cytosol | 4.4.1.9 | - | -